Tyrosine metabolism in an organism or community that the file does not name
Subsystem of metacyc_16_0_correct_with_REVERSE (sthiele/pyasp), a genome-scale metabolic model of an organism or community that the file does not name. It holds 9 reactions.
The model file names no subsystems; reactions are grouped by the subsystem or pathway that their identifiers have in BiGG, VMH, KEGG or MetaCyc, so a group may be only a fragment of its pathway.

1. L-Tyrosine:oxygen oxidoreductase (deaminating) (RXN-12487)
   L-tyrosine: C9H11NO3 + H2O: H2O + oxygen: O2 <=> 4-hydroxyphenylpyruvate: C9H7O4 + ammonia: H3N + hydrogen peroxide: H2O2 + H+: H  (CCO-CYTOSOL)

2. L-Tyrosine phenol-lyase (deaminating) (TYROSINE-PHENOL-LYASE-RXN)
   L-tyrosine: C9H11NO3 + H2O: H2O <=> H+: H + ammonia: H3N + pyruvate: C3H3O3 + phenol: C6H6O  (CCO-CYTOSOL)

3. 3,4-Dihydroxy-L-phenylalanine:oxygen 4,5-oxidoreductase (STIZOLOBATE-SYNTHASE-RXN)
   L-dopa: C9H11NO4 + oxygen: O2 <=> H+: H + 4,5-seco-dopa: C9H10NO6  (CCO-CYTOSOL)

4. S-Adenosyl-L-methionine:tyramine N-methyltransferase (TYRAMINE-N-METHYLTRANSFERASE-RXN)
   tyramine: C8H12NO + S-adenosyl-L-methionine: C15H23N6O5S <=> H+: H + S-adenosyl-L-homocysteine: C14H20N6O5S + N-methyltyramine: C9H14NO  (CCO-CYTOSOL)

5. 5-Oxopent-3-ene-1,2,5-tricarboxylate carboxy-lyase (CARBOXY-OXOHEPT-ENEDIOATE-DECARBOXY-RXN)
   H+: H + 5-carboxy-2-oxohept-3-enedioate: C8H5O7 => 2-hydroxyhepta-2,4-dienedioate: C7H6O5 + CO2: CO2  (CCO-CYTOSOL)

6. Gentisate carboxy-lyase (GENTISATE-DECARBOXYLASE-RXN)
   H+: H + gentisate: C7H5O4 <=> CO2: CO2 + hydroquinone: C6H6O2  (CCO-CYTOSOL)

7. rxn02885 (RXN1K-87)
   2-hydroxyhepta-2,4-dienedioate: C7H6O5 <=> 2-oxohept-3-enedioate: C7H6O5  (CCO-CYTOSOL)

8. Caffeoyl-CoA:3-(3,4-dihydroxyphenyl)lactate 2'-O-caffeoyltransferase (ROSMARINATE-SYNTHASE-RXN)
   3-(3,4-dihydroxyphenyl)lactate: C9H9O5 + caffeoyl-CoA: C30H38N7O19P3S <=> rosmarinic acid: C18H15O8 + coenzyme A: C21H32N7O16P3S  (CCO-CYTOSOL)

9. L-Tyrosine 2,3-aminomutase (TYROSINE-23-AMINOMUTASE-RXN)
   L-tyrosine: C9H11NO3 <=> 3-amino-3-(4-hydroxyphenyl)propanoate: C9H11NO3  (CCO-CYTOSOL)